One subsystem of EMBL GEMs Klebsiella pneumoniae subsp pneumoniae HS11286, a genome-scale metabolic model of Klebsiella pneumoniae subsp pneumoniae HS11286: 260 reactions and 20 genes (part 2 of 2).
The model file names no subsystems; reactions are grouped by the subsystem or pathway that their identifiers have in BiGG, VMH, KEGG or MetaCyc, so a group may be only a fragment of its pathway.

131. Glycerol-3-phosphate transport via diffusion (extracellular to periplasm)
   Glycerol 3-phosphate [extracellular space] ⇌ Glycerol 3-phosphate [periplasm]
   Genes: YP_005225317.1 or YP_005226137.1 or YP_005226652.1 or YP_005227753.1 or YP_005228001.1

132. D-glycerate transport via diffusion (extracellular to periplasm)
   (R)-Glycerate [extracellular space] ⇌ (R)-Glycerate [periplasm]
   Genes: YP_005225317.1 or YP_005226137.1 or YP_005226652.1 or YP_005227753.1 or YP_005228001.1

133. Glycolate transport via diffusion (extracellular to periplasm)
   Glycolate [extracellular space] ⇌ Glycolate [periplasm]
   Genes: YP_005225317.1 or YP_005226137.1 or YP_005226652.1 or YP_005227753.1 or YP_005228001.1

134. Glycerol transport via diffusion (extracellular to periplasm)
   Glycerol [extracellular space] ⇌ Glycerol [periplasm]
   Genes: YP_005225317.1 or YP_005226137.1 or YP_005226652.1 or YP_005227753.1 or YP_005227943.1 or YP_005228001.1 or YP_005228296.1 or YP_005229368.1

135. Glycine transport via diffusion (extracellular to periplasm)
   Glycine [extracellular space] ⇌ Glycine [periplasm]
   Genes: YP_005225317.1 or YP_005226137.1 or YP_005226652.1 or YP_005227753.1 or YP_005228001.1

136. GMP transport via diffusion (extracellular to periplasm)
   GMP [extracellular space] ⇌ GMP [periplasm]
   Genes: YP_005225317.1 or YP_005226137.1 or YP_005226652.1 or YP_005227753.1 or YP_005228001.1

137. Guanosine transport via diffusion (extracellular to periplasm)
   Guanosine [extracellular space] ⇌ Guanosine [periplasm]
   Genes: YP_005225317.1 or YP_005226137.1 or YP_005226652.1 or YP_005227753.1 or YP_005228001.1

138. Glutathione transport via diffusion (extracellular to periplasm)
   Reduced glutathione [extracellular space] ⇌ Reduced glutathione [periplasm]
   Genes: YP_005225317.1 or YP_005226137.1 or YP_005226652.1 or YP_005227753.1 or YP_005228001.1

139. GTP transport via diffusion (extracellular to periplasm)
   GTP [extracellular space] ⇌ GTP [periplasm]
   Genes: YP_005225317.1 or YP_005226137.1 or YP_005226652.1 or YP_005227753.1 or YP_005228001.1

140. Hydrogen peroxide transport via diffusion (external)
   Hydrogen peroxide [extracellular space] ⇌ Hydrogen peroxide [periplasm]
   Genes: YP_005225317.1 or YP_005226137.1 or YP_005226652.1 or YP_005227753.1 or YP_005228001.1

141. H2O transport via diffusion (extracellular to periplasm)
   H2O [extracellular space] ⇌ H2O [periplasm]
   Genes: YP_005225317.1 or YP_005225883.1 or YP_005226137.1 or YP_005226165.1 or YP_005226652.1 or YP_005227753.1 or YP_005228001.1 or YP_005228296.1 or YP_005229368.1 (can also be spontaneous)

142. H2s transport via diffusion (extracellular to periplasm)
   Hydrogen sulfide [extracellular space] ⇌ Hydrogen sulfide [periplasm]
   Genes: YP_005225317.1 or YP_005226137.1 or YP_005226652.1 or YP_005227753.1 or YP_005228001.1

143. Hydrogen transport via diffusion (extracellular to periplasm)
   H2 [extracellular space] ⇌ H2 [periplasm]
   Genes: YP_005225317.1 or YP_005226137.1 or YP_005226652.1 or YP_005227753.1 or YP_005228001.1 or YP_005228296.1 or YP_005229368.1

144. 3-hydroxycinnamic acid transport via diffusion (extracellular to periplasm)
   3-hydroxycinnamic acid [extracellular space] ⇌ 3-hydroxycinnamic acid [periplasm]
   Genes: YP_005225317.1 or YP_005226137.1 or YP_005226652.1 or YP_005227753.1 or YP_005228001.1

145. Mercury (Hg+2) transport via diffusion (extracellular to periplasm)
   Hg2+ [extracellular space] ⇌ Hg2+ [periplasm]
   Genes: YP_005225317.1 or YP_005226137.1 or YP_005226652.1 or YP_005227753.1 or YP_005228001.1

146. L-histidine transport via diffusion (extracellular to periplasm)
   L-Histidine [extracellular space] ⇌ L-Histidine [periplasm]
   Genes: YP_005225317.1 or YP_005226137.1 or YP_005226652.1 or YP_005227753.1 or YP_005228001.1

147. L-homoserine transport via diffusion (extracellular to periplasm)
   L-Homoserine [extracellular space] ⇌ L-Homoserine [periplasm]
   Genes: YP_005225317.1 or YP_005226137.1 or YP_005226652.1 or YP_005227753.1 or YP_005228001.1

148. 3-(3-hydroxyphenyl)propionate transport via diffusion (extracellular to periplasm)
   3-(3-hydroxy-phenyl)propionate [extracellular space] ⇌ 3-(3-hydroxy-phenyl)propionate [periplasm]
   Genes: YP_005225317.1 or YP_005226137.1 or YP_005226652.1 or YP_005227753.1 or YP_005228001.1

149. Proton transport via diffusion (extracellular to periplasm)
   H+ [extracellular space] ⇌ H+ [periplasm]
   Genes: YP_005225317.1 or YP_005226137.1 or YP_005226652.1 or YP_005227753.1 or YP_005228001.1 or YP_005228296.1 or YP_005229368.1

150. Hexanoate transport via diffusion (extracellular to periplasm)
   Hexanoate (n-C6:0) [extracellular space] ⇌ Hexanoate (n-C6:0) [periplasm]
   Genes: YP_005225317.1 or YP_005226137.1 or YP_005226652.1 or YP_005227753.1 or YP_005228001.1

151. Hypoxanthine transport via diffusion (extracellular to periplasm)
   Hypoxanthine [extracellular space] ⇌ Hypoxanthine [periplasm]
   Genes: YP_005225317.1 or YP_005226137.1 or YP_005226652.1 or YP_005227753.1 or YP_005228001.1 or YP_005228296.1 or YP_005229368.1

152. Citrate transport via diffusion extracellular to periplasm
   Isocitrate [extracellular space] ⇌ Isocitrate [periplasm]
   Genes: YP_005225906.1 or YP_005228451.1

153. L-idonate transport via diffusion (extracellular to periplasm)
   L-Idonate [extracellular space] ⇌ L-Idonate [periplasm]
   Genes: YP_005225317.1 or YP_005226137.1 or YP_005226652.1 or YP_005227753.1 or YP_005228001.1

154. L-isoleucine transport via diffusion (extracellular to periplasm)
   L-Isoleucine [extracellular space] ⇌ L-Isoleucine [periplasm]
   Genes: YP_005225317.1 or YP_005226137.1 or YP_005226652.1 or YP_005227753.1 or YP_005228001.1 or YP_005228296.1 or YP_005229368.1

155. IMP transport via diffusion (extracellular to periplasm)
   IMP [extracellular space] ⇌ IMP [periplasm]
   Genes: YP_005225317.1 or YP_005226137.1 or YP_005226652.1 or YP_005227753.1 or YP_005228001.1

156. Indole transport via diffusion (extracellular to periplasm)
   Indole [extracellular space] ⇌ Indole [periplasm]
   Genes: YP_005225317.1 or YP_005226137.1 or YP_005226652.1 or YP_005227753.1 or YP_005228001.1

157. Inositol transport via diffusion (extracellular to periplasm)
   Myo-Inositol [extracellular space] ⇌ Myo-Inositol [periplasm]
   Genes: YP_005225317.1 or YP_005226137.1 or YP_005226652.1 or YP_005227753.1 or YP_005228001.1

158. Isethionate transport via diffusion (extracellular to periplasm)
   Isethionic acid [extracellular space] ⇌ Isethionic acid [periplasm]
   Genes: YP_005225317.1 or YP_005226137.1 or YP_005226652.1 or YP_005227753.1 or YP_005228001.1 or YP_005228296.1 or YP_005229368.1

159. Potassium transport via diffusion (extracellular to periplasm)
   Potassium [extracellular space] ⇌ Potassium [periplasm]
   Genes: YP_005225317.1 or YP_005226137.1 or YP_005226652.1 or YP_005227753.1 or YP_005228001.1 or YP_005228296.1 or YP_005229368.1

160. L-alanyl-D-glutamate transport via diffusion (extracellular to periplasm)
   L-alanine-D-glutamate [extracellular space] ⇌ L-alanine-D-glutamate [periplasm]

161. L-alanyl-L-glutamate transport via diffusion (extracellular to periplasm)
   L-alanine-L-glutamate [extracellular space] ⇌ L-alanine-L-glutamate [periplasm]

162. Lactose transport via diffusion (extracellular to periplasm)
   Lactose [extracellular space] ⇌ Lactose [periplasm]
   Genes: YP_005225317.1 or YP_005226137.1 or YP_005226652.1 or YP_005227753.1 or YP_005228001.1

163. L-leucine transport via diffusion (extracellular to periplasm)
   L-Leucine [extracellular space] ⇌ L-Leucine [periplasm]
   Genes: YP_005225317.1 or YP_005226137.1 or YP_005226652.1 or YP_005227753.1 or YP_005228001.1 or YP_005228296.1 or YP_005229368.1

164. L-lactate transport via diffusion (extracellular to periplasm)
   L-Lactate [extracellular space] ⇌ L-Lactate [periplasm]
   Genes: YP_005225317.1 or YP_005226137.1 or YP_005226652.1 or YP_005227753.1 or YP_005228001.1

165. L-lysine transport via diffusion (extracellular to periplasm)
   L-Lysine [extracellular space] ⇌ L-Lysine [periplasm]
   Genes: YP_005225317.1 or YP_005226137.1 or YP_005226652.1 or YP_005227753.1 or YP_005228001.1 or YP_005228296.1 or YP_005228725.1 or YP_005229368.1

166. L-Lyxose transport via diffusion (extracellular to periplasm)
   L-Lyxose [extracellular space] ⇌ L-Lyxose [periplasm]
   Genes: YP_005225317.1 or YP_005226137.1 or YP_005226652.1 or YP_005227753.1 or YP_005228001.1

167. D-Malate transport via diffusion (extracellular to periplasm)
   D-Malate [extracellular space] ⇌ D-Malate [periplasm]
   Genes: YP_005225317.1 or YP_005226137.1 or YP_005226652.1 or YP_005227753.1 or YP_005228001.1

168. Malate transport via diffusion (extracellular to periplasm)
   L-Malate [extracellular space] ⇌ L-Malate [periplasm]
   Genes: YP_005225317.1 or YP_005226137.1 or YP_005226652.1 or YP_005227753.1 or YP_005228001.1

169. Mannose 6-phosphate transport via diffusion (extracellular to periplasm)
   D-Mannose 6-phosphate [extracellular space] ⇌ D-Mannose 6-phosphate [periplasm]
   Genes: YP_005225317.1 or YP_005226137.1 or YP_005226652.1 or YP_005227753.1 or YP_005228001.1

170. 2-O-alpha-mannosyl-D-glycerate transport via diffusion (extracellular to periplasm)
   2(alpha-D-Mannosyl)-D-glycerate [extracellular space] ⇌ 2(alpha-D-Mannosyl)-D-glycerate [periplasm]
   Genes: YP_005225317.1 or YP_005226137.1 or YP_005226652.1 or YP_005227753.1 or YP_005228001.1

171. D-mannose transport via diffusion (extracellular to periplasm)
   D-Mannose [extracellular space] ⇌ D-Mannose [periplasm]
   Genes: YP_005225317.1 or YP_005226137.1 or YP_005226652.1 or YP_005227753.1 or YP_005228001.1

172. Melibiose transport via diffusion (extracellular to periplasm)
   Melibiose [extracellular space] ⇌ Melibiose [periplasm]
   Genes: YP_005225317.1 or YP_005226137.1 or YP_005226652.1 or YP_005227753.1 or YP_005228001.1

173. Methanol transport via diffusion (extracellular to periplasm)
   Methanol [extracellular space] ⇌ Methanol [periplasm]
   Genes: YP_005228296.1 or YP_005229368.1

174. L-methionine S-oxide diffusion (extracellular)
   L-Methionine Sulfoxide [extracellular space] ⇌ L-Methionine Sulfoxide [periplasm]
   Genes: YP_005225317.1 or YP_005226137.1 or YP_005226652.1 or YP_005227753.1 or YP_005228001.1

175. L-methionine R-oxide diffusion (extracellular)
   L-methionine-R-sulfoxide [extracellular space] ⇌ L-methionine-R-sulfoxide [periplasm]
   Genes: YP_005225317.1 or YP_005226137.1 or YP_005226652.1 or YP_005227753.1 or YP_005228001.1

176. L-methionine transport via diffusion (extracellular to periplasm)
   L-Methionine [extracellular space] ⇌ L-Methionine [periplasm]
   Genes: YP_005225317.1 or YP_005226137.1 or YP_005226652.1 or YP_005227753.1 or YP_005228001.1

177. Magnesium (Mg+2) transport via diffusion (extracellular to periplasm)
   Magnesium [extracellular space] ⇌ Magnesium [periplasm]
   Genes: YP_005225317.1 or YP_005226137.1 or YP_005226652.1 or YP_005227753.1 or YP_005228001.1 or YP_005228296.1 or YP_005229368.1

178. Minocycline transport via diffusion (extracellular to periplasm)
   Minocycline [extracellular space] ⇌ Minocycline [periplasm]

179. S-methyl-L-methionine transport via diffusion (extracellular to periplasm)
   S-Methyl-L-methionine [extracellular space] ⇌ S-Methyl-L-methionine [periplasm]
   Genes: YP_005225317.1 or YP_005226137.1 or YP_005226652.1 or YP_005227753.1 or YP_005228001.1

180. Mannitol transport via diffusion (extracellular to periplasm)
   D-Mannitol [extracellular space] ⇌ D-Mannitol [periplasm]
   Genes: YP_005225317.1 or YP_005226137.1 or YP_005226652.1 or YP_005227753.1 or YP_005228001.1

181. Manganese (Mn+2) transport via diffusion (extracellular to periplasm)
   Mn2+ [extracellular space] ⇌ Mn2+ [periplasm]
   Genes: YP_005225317.1 or YP_005226137.1 or YP_005226652.1 or YP_005227753.1 or YP_005228001.1 or YP_005228296.1 or YP_005229368.1

182. Molybdate transport via diffusion (extracellular to periplasm)
   Molybdate [extracellular space] ⇌ Molybdate [periplasm]
   Genes: YP_005225317.1 or YP_005226137.1 or YP_005226652.1 or YP_005227753.1 or YP_005228001.1 or YP_005228296.1 or YP_005229368.1

183. Methanesulfonate transport via diffusion (extracellular to periplasm)
   Methanesulfonate [extracellular space] ⇌ Methanesulfonate [periplasm]
   Genes: YP_005225317.1 or YP_005226137.1 or YP_005226652.1 or YP_005227753.1 or YP_005228001.1 or YP_005228296.1 or YP_005229368.1

184. Nitrious oxide transport via diffusion (extracellular to periplasm)
   Nitrous oxide [extracellular space] ⇌ Nitrous oxide [periplasm]
   Genes: YP_005225317.1 or YP_005226137.1 or YP_005226652.1 or YP_005227753.1 or YP_005228001.1

185. Nicotinic acid transport via diffusion (extracellular to periplasm)
   Nicotinate [extracellular space] ⇌ Nicotinate [periplasm]
   Genes: YP_005225317.1 or YP_005226137.1 or YP_005226652.1 or YP_005227753.1 or YP_005228001.1

186. Sodium transport via diffusion (extracellular to periplasm)
   Sodium [extracellular space] ⇌ Sodium [periplasm]
   Genes: YP_005225317.1 or YP_005226137.1 or YP_005226652.1 or YP_005227753.1 or YP_005228001.1 or YP_005228296.1 or YP_005229368.1

187. Ammonia transport via diffusion (extracellular to periplasm)
   Ammonium [extracellular space] ⇌ Ammonium [periplasm]
   Genes: YP_005225317.1 or YP_005226137.1 or YP_005226652.1 or YP_005227753.1 or YP_005228001.1 or YP_005228296.1 or YP_005229368.1 (can also be spontaneous)

188. Nickel transport via diffusion (extracellular to periplasm)
   Nickel [extracellular space] ⇌ Nickel [periplasm]
   Genes: YP_005225317.1 or YP_005226137.1 or YP_005226652.1 or YP_005227753.1 or YP_005228001.1 or YP_005228296.1 or YP_005229368.1

189. NMN transport via diffusion (extracellular to periplasm)
   NMN [extracellular space] ⇌ NMN [periplasm]
   Genes: YP_005225317.1 or YP_005226137.1 or YP_005226652.1 or YP_005227753.1 or YP_005228001.1

190. Nitrite transport via diffusion (extracellular to periplasm)
   Nitrite [extracellular space] ⇌ Nitrite [periplasm]
   Genes: YP_005225317.1 or YP_005226137.1 or YP_005226652.1 or YP_005227753.1 or YP_005228001.1 or YP_005228296.1 or YP_005229368.1

191. Nitrate transport via diffusion (extracellular to periplasm)
   Nitrate [extracellular space] ⇌ Nitrate [periplasm]
   Genes: YP_005225317.1 or YP_005226137.1 or YP_005226652.1 or YP_005227753.1 or YP_005228001.1 or YP_005228296.1 or YP_005229368.1

192. Nitric oxide transport via diffusion (extracellular to periplasm)
   Nitric oxide [extracellular space] ⇌ Nitric oxide [periplasm]
   Genes: YP_005225317.1 or YP_005226137.1 or YP_005226652.1 or YP_005227753.1 or YP_005228001.1

193. Oxygen transport via diffusion (extracellular to periplasm)
   O2 [extracellular space] ⇌ O2 [periplasm]
   Genes: YP_005225317.1 or YP_005226137.1 or YP_005226652.1 or YP_005227753.1 or YP_005228001.1

194. Oxaloacetate transport via diffusion extracellular to periplasm, EC 5.3.2.2
   Oxaloacetate [extracellular space] ⇌ Oxaloacetate [periplasm]
   Genes: YP_005225906.1 or YP_005228451.1

195. Octanoate transport via diffusion (extracellular to periplasm)
   Octanoate (n-C8:0) [extracellular space] ⇌ Octanoate (n-C8:0) [periplasm]
   Genes: YP_005225317.1 or YP_005226137.1 or YP_005226652.1 or YP_005227753.1 or YP_005228001.1

196. Ornithine transport via diffusion (extracellular to periplasm)
   Ornithine [extracellular space] ⇌ Ornithine [periplasm]
   Genes: YP_005225317.1 or YP_005226137.1 or YP_005226652.1 or YP_005227753.1 or YP_005228001.1

197. Orotate transport via diffusion (extracellular to periplasm)
   Orotate [extracellular space] ⇌ Orotate [periplasm]
   Genes: YP_005225317.1 or YP_005226137.1 or YP_005226652.1 or YP_005227753.1 or YP_005228001.1

198. Phenethylacetaldehyde transport via diffusion (extracellular to periplasm)
   Phenylacetaldehyde [extracellular space] ⇌ Phenylacetaldehyde [periplasm]
   Genes: YP_005225317.1 or YP_005226137.1 or YP_005226652.1 or YP_005227753.1 or YP_005228001.1

199. Phenethylamine transport via diffusion (extracellular to periplasm)
   Phenethylamine [extracellular space] ⇌ Phenethylamine [periplasm]
   Genes: YP_005225317.1 or YP_005226137.1 or YP_005226652.1 or YP_005227753.1 or YP_005228001.1

200. L-phenylalanine transport via diffusion (extracellular to periplasm)
   L-Phenylalanine [extracellular space] ⇌ L-Phenylalanine [periplasm]
   Genes: YP_005225317.1 or YP_005226137.1 or YP_005226652.1 or YP_005227753.1 or YP_005228001.1

201. Phosphate transport via diffusion (extracellular to periplasm)
   Phosphate [extracellular space] ⇌ Phosphate [periplasm]
   Genes: YP_005225317.1 or YP_005226137.1 or YP_005226652.1 or YP_005227753.1 or YP_005228001.1 or YP_005228296.1 or YP_005229368.1

202. Pantothenate transport via diffusion (extracellular to periplasm)
   (R)-Pantothenate [extracellular space] ⇌ (R)-Pantothenate [periplasm]
   Genes: YP_005225317.1 or YP_005226137.1 or YP_005226652.1 or YP_005227753.1 or YP_005228001.1

203. Propanal transport via diffusion (extracellular to periplasm)
   Propanal [extracellular space] ⇌ Propanal [periplasm]
   Genes: YP_005225317.1 or YP_005226137.1 or YP_005226652.1 or YP_005227753.1 or YP_005228001.1

204. Propionate transport via diffusion
   Propionate (n-C3:0) [extracellular space] ⇌ Propionate (n-C3:0) [periplasm]
   Genes: YP_005225317.1 or YP_005226137.1 or YP_005226652.1 or YP_005227753.1 or YP_005228001.1 or YP_005228296.1 or YP_005229368.1

205. 3-phenylpropionate transport via diffusion (extracellular to periplasm)
   Phenylpropanoate [extracellular space] ⇌ Phenylpropanoate [periplasm]
   Genes: YP_005225317.1 or YP_005226137.1 or YP_005226652.1 or YP_005227753.1 or YP_005228001.1

206. Phosphonate transport via diffusion (extracellular to periplasm)
   Phosphonate [extracellular space] ⇌ Phosphonate [periplasm]
   Genes: YP_005225317.1 or YP_005226137.1 or YP_005226652.1 or YP_005227753.1 or YP_005228001.1

207. L-Prolinylglycine transport via diffusion (extracellular to periplasm)
   L-Prolinylglycine [extracellular space] ⇌ L-Prolinylglycine [periplasm]
   Genes: YP_005225317.1 or YP_005226137.1 or YP_005226652.1 or YP_005227753.1 or YP_005228001.1

208. L-proline transport via diffusion (extracellular to periplasm)
   L-Proline [extracellular space] ⇌ L-Proline [periplasm]
   Genes: YP_005225317.1 or YP_005226137.1 or YP_005226652.1 or YP_005227753.1 or YP_005228001.1

209. Phospho-L-serine transport via diffusion (extracellular to periplasm)
   O-Phospho-L-serine [extracellular space] ⇌ O-Phospho-L-serine [periplasm]
   Genes: YP_005225317.1 or YP_005226137.1 or YP_005226652.1 or YP_005227753.1 or YP_005228001.1

210. Putrescine transport via diffusion (extracellular to periplasm)
   Putrescine [extracellular space] ⇌ Putrescine [periplasm]
   Genes: YP_005225317.1 or YP_005226137.1 or YP_005226652.1 or YP_005227753.1 or YP_005228001.1

211. Pyruvate transport via diffusion (extracellular to periplasm)
   Pyruvate [extracellular space] ⇌ Pyruvate [periplasm]
   Genes: YP_005225317.1 or YP_005226137.1 or YP_005226652.1 or YP_005227753.1 or YP_005228001.1 or YP_005228296.1 or YP_005229368.1

212. Ribose 5-phosphate transport via diffusion (extracellular to periplasm)
   Alpha-D-Ribose 5-phosphate [extracellular space] ⇌ Alpha-D-Ribose 5-phosphate [periplasm]
   Genes: YP_005225317.1 or YP_005226137.1 or YP_005226652.1 or YP_005227753.1 or YP_005228001.1

213. Raffinose transport transport via diffusion extracellular to periplasm
   Raffinose [extracellular space] ⇌ Raffinose [periplasm]
   Genes: YP_005225906.1 or YP_005227238.1 or YP_005228451.1

214. Ribose transport via diffusion (extracellular to periplasm)
   D-Ribose [extracellular space] ⇌ D-Ribose [periplasm]
   Genes: YP_005225317.1 or YP_005226137.1 or YP_005226652.1 or YP_005227753.1 or YP_005228001.1

215. L-rhamnose transport via diffusion (extracellular to periplasm)
   L-Rhamnose [extracellular space] ⇌ L-Rhamnose [periplasm]
   Genes: YP_005225317.1 or YP_005226137.1 or YP_005226652.1 or YP_005227753.1 or YP_005228001.1

216. Salicin transport transport via diffusion extracellular to periplasm
   Salicin [extracellular space] ⇌ Salicin [periplasm]
   Genes: YP_005225906.1 or YP_005227238.1 or YP_005228451.1

217. D-sorbitol transport via diffusion (extracellular to periplasm)
   D-Sorbitol [extracellular space] ⇌ D-Sorbitol [periplasm]
   Genes: YP_005225317.1 or YP_005226137.1 or YP_005226652.1 or YP_005227753.1 or YP_005228001.1

218. L-serine transport via diffusion (extracellular to periplasm)
   L-Serine [extracellular space] ⇌ L-Serine [periplasm]
   Genes: YP_005225317.1 or YP_005226137.1 or YP_005226652.1 or YP_005227753.1 or YP_005228001.1

219. Shikimate transport via diffusion (extracellular to periplasm)
   Shikimate [extracellular space] ⇌ Shikimate [periplasm]
   Genes: YP_005225317.1 or YP_005226137.1 or YP_005226652.1 or YP_005227753.1 or YP_005228001.1

220. Sulfite transport via diffusion (extracellular to periplasm)
   Sulfite [extracellular space] ⇌ Sulfite [periplasm]
   Genes: YP_005225317.1 or YP_005226137.1 or YP_005226652.1 or YP_005227753.1 or YP_005228001.1 or YP_005228296.1 or YP_005229368.1

221. Sulfate transport via diffusion (extracellular to periplasm)
   Sulfate [extracellular space] ⇌ Sulfate [periplasm]
   Genes: YP_005225317.1 or YP_005226137.1 or YP_005226652.1 or YP_005227753.1 or YP_005228001.1 or YP_005228296.1 or YP_005229368.1

222. Spermidine transport via diffusion (extracellular to periplasm)
   Spermidine [extracellular space] ⇌ Spermidine [periplasm]
   Genes: YP_005225317.1 or YP_005226137.1 or YP_005226652.1 or YP_005227753.1 or YP_005228001.1

223. Succinate transport via diffusion (extracellular to periplasm)
   Succinate [extracellular space] ⇌ Succinate [periplasm]
   Genes: YP_005225317.1 or YP_005226137.1 or YP_005226652.1 or YP_005227753.1 or YP_005228001.1

224. Sucrose transport transport via diffusion (extracellular to periplasm)
   Sucrose [extracellular space] ⇌ Sucrose [periplasm]
   Genes: YP_005225626.1

225. Sucrose transport via permease
   Sucrose [periplasm] → Sucrose [cytosol]
   Genes: YP_005227825.1 or YP_005228627.1

226. Sulfoaceate transport via diffusion (extracellular to periplasm)
   Sulfoacetate [extracellular space] ⇌ Sulfoacetate [periplasm]
   Genes: YP_005225317.1 or YP_005226137.1 or YP_005226652.1 or YP_005227753.1 or YP_005228001.1 or YP_005228296.1 or YP_005229368.1

227. D-tartrate transport via diffusion (extracellular to periplasm)
   D-tartrate [extracellular space] ⇌ D-tartrate [periplasm]

228. Tartrate transport via diffusion (extracellular to periplasm)
   L-tartrate [extracellular space] ⇌ L-tartrate [periplasm]
   Genes: YP_005225317.1 or YP_005226137.1 or YP_005226652.1 or YP_005227753.1 or YP_005228001.1

229. Taurine transport via diffusion (extracellular to periplasm)
   Taurine [extracellular space] ⇌ Taurine [periplasm]
   Genes: YP_005225317.1 or YP_005226137.1 or YP_005226652.1 or YP_005227753.1 or YP_005228001.1 or YP_005228296.1 or YP_005229368.1

230. Thiocyanate transport via diffusion (extracellular to periplasm)
   Thiocyanate [extracellular space] ⇌ Thiocyanate [periplasm]
   Genes: YP_005225317.1 or YP_005226137.1 or YP_005226652.1 or YP_005227753.1 or YP_005228001.1

231. Tetrathionate transport via diffusion extracellular to periplasm
   Tetrathionate [extracellular space] ⇌ Tetrathionate [periplasm]
   Genes: YP_005225906.1 or YP_005228451.1

232. Thymidine transport via diffusion (extracellular to periplasm)
   Thymidine [extracellular space] ⇌ Thymidine [periplasm]
   Genes: YP_005225317.1 or YP_005226137.1 or YP_005226652.1 or YP_005227753.1 or YP_005228001.1

233. Thiamine transport via diffusion (extracellular to periplasm)
   Thiamin [extracellular space] ⇌ Thiamin [periplasm]
   Genes: YP_005225317.1 or YP_005226137.1 or YP_005226652.1 or YP_005227753.1 or YP_005228001.1

234. Phospho-L-threonine transport via diffusion (extracellular to periplasm)
   L-Threonine O-3-phosphate [extracellular space] ⇌ L-Threonine O-3-phosphate [periplasm]
   Genes: YP_005225317.1 or YP_005226137.1 or YP_005226652.1 or YP_005227753.1 or YP_005228001.1

235. L-threonine transport via diffusion (extracellular to periplasm)
   L-Threonine [extracellular space] ⇌ L-Threonine [periplasm]
   Genes: YP_005225317.1 or YP_005226137.1 or YP_005226652.1 or YP_005227753.1 or YP_005228001.1

236. Thymine transport via diffusion (extracellular to periplasm)
   Thymine [extracellular space] ⇌ Thymine [periplasm]
   Genes: YP_005225317.1 or YP_005226137.1 or YP_005226652.1 or YP_005227753.1 or YP_005228001.1

237. Trimethylamine N-oxide transport via diffusion (extracellular to periplasm)
   Trimethylamine N-oxide [extracellular space] ⇌ Trimethylamine N-oxide [periplasm]
   Genes: YP_005225317.1 or YP_005226137.1 or YP_005226652.1 or YP_005227753.1 or YP_005228001.1

238. Trimethylamine transport via diffusion (extracellular to periplasm)
   Trimethylamine [extracellular space] ⇌ Trimethylamine [periplasm]
   Genes: YP_005225317.1 or YP_005226137.1 or YP_005226652.1 or YP_005227753.1 or YP_005228001.1

239. Trehalose transport via diffusion (extracellular to periplasm)
   Trehalose [extracellular space] ⇌ Trehalose [periplasm]
   Genes: YP_005225317.1 or YP_005226137.1 or YP_005226652.1 or YP_005227753.1 or YP_005228001.1

240. L-tryptophan transport via diffusion (extracellular to periplasm)
   L-Tryptophan [extracellular space] ⇌ L-Tryptophan [periplasm]
   Genes: YP_005225317.1 or YP_005226137.1 or YP_005226652.1 or YP_005227753.1 or YP_005228001.1

241. Thiosulfate transport via diffusion (extracellular to periplasm)
   Thiosulfate [extracellular space] ⇌ Thiosulfate [periplasm]
   Genes: YP_005225317.1 or YP_005226137.1 or YP_005226652.1 or YP_005227753.1 or YP_005228001.1 or YP_005228296.1 or YP_005229368.1

242. Tetracycline transport via diffusion (extracellular to periplasm)
   Tetracycline [extracellular space] ⇌ Tetracycline [periplasm]

243. Tyramine transport via diffusion (extracellular to periplasm)
   Tyramine [extracellular space] ⇌ Tyramine [periplasm]
   Genes: YP_005225317.1 or YP_005226137.1 or YP_005226652.1 or YP_005227753.1 or YP_005228001.1

244. Phopho-L-tyrosine transport via diffusion (extracellular to periplasm)
   Phosphotyrosine [extracellular space] ⇌ Phosphotyrosine [periplasm]
   Genes: YP_005225317.1 or YP_005226137.1 or YP_005226652.1 or YP_005227753.1 or YP_005228001.1

245. L-tyrosine transport via diffusion (extracellular to periplasm)
   L-Tyrosine [extracellular space] ⇌ L-Tyrosine [periplasm]
   Genes: YP_005225317.1 or YP_005226137.1 or YP_005226652.1 or YP_005227753.1 or YP_005228001.1

246. UDP-N-acetyl-D-glucosamine transport via diffusion (extracellular to periplasm)
   UDP-N-acetyl-D-glucosamine [extracellular space] ⇌ UDP-N-acetyl-D-glucosamine [periplasm]
   Genes: YP_005225317.1 or YP_005226137.1 or YP_005226652.1 or YP_005227753.1 or YP_005228001.1

247. UDP-N-acetyl-D-galactosamine transport via diffusion (extracellular to periplasm)
   UDP-N-acetyl-D-galactosamine [extracellular space] ⇌ UDP-N-acetyl-D-galactosamine [periplasm]
   Genes: YP_005225317.1 or YP_005226137.1 or YP_005226652.1 or YP_005227753.1 or YP_005228001.1

248. UDPgalactose transport via diffusion (extracellular to periplasm)
   UDPgalactose [extracellular space] ⇌ UDPgalactose [periplasm]
   Genes: YP_005225317.1 or YP_005226137.1 or YP_005226652.1 or YP_005227753.1 or YP_005228001.1

249. UDP-D-glucuronate transport via diffusion (extracellular to periplasm)
   UDP-D-glucuronate [extracellular space] ⇌ UDP-D-glucuronate [periplasm]
   Genes: YP_005225317.1 or YP_005226137.1 or YP_005226652.1 or YP_005227753.1 or YP_005228001.1

250. UDPglucose transport via diffusion (extracellular to periplasm)
   UDPglucose [extracellular space] ⇌ UDPglucose [periplasm]
   Genes: YP_005225317.1 or YP_005226137.1 or YP_005226652.1 or YP_005227753.1 or YP_005228001.1

251. UMP transport via diffusion (extracellular to periplasm)
   UMP [extracellular space] ⇌ UMP [periplasm]
   Genes: YP_005225317.1 or YP_005226137.1 or YP_005226652.1 or YP_005227753.1 or YP_005228001.1

252. Uracil transport via diffusion (extracellular to periplasm)
   Uracil [extracellular space] ⇌ Uracil [periplasm]
   Genes: YP_005225317.1 or YP_005226137.1 or YP_005226652.1 or YP_005227753.1 or YP_005228001.1

253. Urea transport via diffusion (extracellular to periplasm)
   Urea [extracellular space] ⇌ Urea [periplasm]
   Genes: YP_005225317.1 or YP_005226137.1 or YP_005226652.1 or YP_005227753.1 or YP_005228001.1

254. L-valine transport via diffusion (extracellular to periplasm)
   L-Valine [extracellular space] ⇌ L-Valine [periplasm]
   Genes: YP_005225317.1 or YP_005226137.1 or YP_005226652.1 or YP_005227753.1 or YP_005228001.1 or YP_005228296.1 or YP_005229368.1

255. Xanthine transport via diffusion (extracellular to periplasm)
   Xanthine [extracellular space] ⇌ Xanthine [periplasm]
   Genes: YP_005225317.1 or YP_005226137.1 or YP_005226652.1 or YP_005227753.1 or YP_005228001.1

256. XMP transport via diffusion (extracellular to periplasm)
   Xanthosine 5'-phosphate [extracellular space] ⇌ Xanthosine 5'-phosphate [periplasm]
   Genes: YP_005225317.1 or YP_005226137.1 or YP_005226652.1 or YP_005227753.1 or YP_005228001.1

257. Xanthosine transport via diffusion (extracellular to periplasm)
   Xanthosine [extracellular space] ⇌ Xanthosine [periplasm]
   Genes: YP_005225317.1 or YP_005226137.1 or YP_005226652.1 or YP_005227753.1 or YP_005228001.1

258. D-xylose transport via diffusion (extracellular to periplasm)
   D-Xylose [extracellular space] ⇌ D-Xylose [periplasm]
   Genes: YP_005225317.1 or YP_005226137.1 or YP_005226652.1 or YP_005227753.1 or YP_005228001.1

259. L-xylulose transport via diffusion (extracellular to periplasm)
   L-Xylulose [extracellular space] ⇌ L-Xylulose [periplasm]
   Genes: YP_005225317.1 or YP_005226137.1 or YP_005226652.1 or YP_005227753.1 or YP_005228001.1

260. Zinc (Zn+2) transport via diffusion (extracellular to periplasm)
   Zinc [extracellular space] ⇌ Zinc [periplasm]
   Genes: YP_005225317.1 or YP_005226137.1 or YP_005226652.1 or YP_005227753.1 or YP_005228001.1 or YP_005228296.1 or YP_005229368.1

Subsystem: Transport, Outer Membrane Porin